A KEGG organism pathway
Organism: Strigops habroptila (Kakapo) (Eukaryotes > Animals > Birds > Psittaciformes) (part 9 of 14)
Derived from the reference map by orthology, which does not show that the pathway is active here.

Further reactions:
  Guanine <=> GMP. GMP + Diphosphate <=> Guanine + 5-Phospho-alpha-D-ribose 1-diphosphate (R01229, EC 2.4.2.8). Catalysed by hypoxanthine phosphoribosyltransferase: 115600855, HPRT1 (115612618).
  Xanthine <=> Xanthosine 5'-phosphate. Xanthosine 5'-phosphate + Diphosphate <=> Xanthine + 5-Phospho-alpha-D-ribose 1-diphosphate (R02142, EC 2.4.2.8). Catalysed by hypoxanthine phosphoribosyltransferase: 115600855, HPRT1.
  Xanthosine 5'-phosphate <=> Xanthosine. Xanthosine 5'-phosphate + H2O <=> Xanthosine + Orthophosphate (R02719, EC 3.1.3.5). Catalysed by 5'-nucleotidase: NT5M, 115607561, NT5C2, 115609757, NT5C1A, NT5C, 115618511; 5'-nucleotidase: NT5E.
  Xanthosine <=> Xanthine. Xanthosine + Orthophosphate <=> Xanthine + alpha-D-Ribose 1-phosphate (R02297, EC 2.4.2.1). Catalysed by purine-nucleoside phosphorylase: 115619268, PNP.
  1,7-Dimethylxanthine <=> 1,7-Dimethyluric acid. 1,7-Dimethylxanthine + Oxygen + H2O <=> 1,7-Dimethyluric acid + Hydrogen peroxide (R07977, EC 1.17.3.2). Catalysed by xanthine dehydrogenase/oxidase: XDH.
  dGTP <=> dGMP. dGTP + H2O <=> dGMP + Diphosphate (R01855, EC 3.6.1.-). Catalysed by XTP/dITP diphosphohydrolase: ITPA (115611640).
  Deoxyguanosine <=> dGMP. ATP + Deoxyguanosine <=> ADP + dGMP (R01967, EC 2.7.1.113). Catalysed by deoxycitidine/deoxyadenosine/deoxyguanosine kinase: 115605688, DCK (115610649), 115616164; deoxyguanosine kinase: DGUOK (115618478).
  Deoxyguanosine <=> dGMP. dGMP + H2O <=> Deoxyguanosine + Orthophosphate (R01968, EC 3.1.3.5, 3.1.3.89). Catalysed by 5'-nucleotidase: NT5M, 115607561, NT5C2, 115609757, NT5C1A, NT5C, 115618511; 5'-deoxynucleotidase: HDDC2 (115609570); 5'-nucleotidase: NT5E.
  Deoxyguanosine <=> Guanine. Deoxyguanosine + Orthophosphate <=> Guanine + 2-Deoxy-D-ribose 1-phosphate (R01969, EC 2.4.2.1). Catalysed by purine-nucleoside phosphorylase: 115619268, PNP.
  Dihydrofolate <=> Folate. Dihydrofolate + NAD+ <=> Folate + NADH + H+ (R02235, EC 1.5.1.3). Catalysed by dihydrofolate reductase: DHFR.
  Folate <=> Tetrahydrofolate. Tetrahydrofolate + 2 NAD+ <=> Folate + 2 NADH + 2 H+ (R00937, EC 1.5.1.3). Catalysed by dihydrofolate reductase: DHFR.
  Tetrahydrofolate <=> 10-Formyltetrahydrofolate. 10-Formyltetrahydrofolate + NADP+ + H2O <=> Tetrahydrofolate + CO2 + NADPH + H+ (R00941, EC 1.5.1.6). Catalysed by formyltetrahydrofolate dehydrogenase: ALDH1L2 (115604727).
  5,10-Methylenetetrahydrofolate <=> 5-Methyltetrahydrofolate. 5-Methyltetrahydrofolate + NADP+ <=> 5,10-Methylenetetrahydrofolate + NADPH + H+ (R01224, EC 1.5.1.53). Catalysed by methylenetetrahydrofolate reductase (NADPH): MTHFR (115617312).
  Tetrahydrofolate <=> Folinic acid. Folinic acid + L-Glutamate <=> Tetrahydrofolate + N-Formyl-L-glutamate (R03189, EC 2.1.2.5). Catalysed by glutamate formiminotransferase / formiminotetrahydrofolate cyclodeaminase: FTCD.
  Folinic acid <=> 5,10-Methenyltetrahydrofolate. ATP + Folinic acid + H+ <=> ADP + Orthophosphate + 5,10-Methenyltetrahydrofolate (R02301, EC 6.3.3.2). Catalysed by 5-formyltetrahydrofolate cyclo-ligase: 115612537.
  5,10-Methenyltetrahydrofolate <=> 5-Formiminotetrahydrofolate. 5-Formiminotetrahydrofolate + H+ <=> 5,10-Methenyltetrahydrofolate + Ammonia (R02302, EC 4.3.1.4). Catalysed by glutamate formiminotransferase / formiminotetrahydrofolate cyclodeaminase: FTCD.
  Tetrahydrofolate <=> 10-Formyltetrahydrofolate. L-Methionyl-tRNA + 10-Formyltetrahydrofolate <=> Tetrahydrofolate + N-Formylmethionyl-tRNA (R03940, EC 2.1.2.9). Catalysed by methionyl-tRNA formyltransferase: MTFMT (115612791).
  Tetrahydrofolate <=> 5,10-Methenyltetrahydrofolate. 5'-Phosphoribosylglycinamide + 5,10-Methenyltetrahydrofolate + H2O <=> 5'-Phosphoribosyl-N-formylglycinamide + Tetrahydrofolate (R04326, EC 2.1.2.2). Catalysed by phosphoribosylamine--glycine ligase / phosphoribosylglycinamide formyltransferase / phosphoribosylformylglycinamidine cyclo-ligase: 115601471, 115601577.
  Folate <=> Tetrahydrofolate. Tetrahydrofolate + 2 NADP+ <=> Folate + 2 NADPH + 2 H+ (R00940, EC 1.5.1.3). Catalysed by dihydrofolate reductase: DHFR.
  Dihydrofolate <=> Folate. Dihydrofolate + NADP+ <=> Folate + NADPH + H+ (R02236, EC 1.5.1.3). Catalysed by dihydrofolate reductase: DHFR.
  L-Methionine <=> 4-Methylthio-2-oxobutanoic acid. L-Methionine + H2O + Oxygen <=> 4-Methylthio-2-oxobutanoic acid + Ammonia + Hydrogen peroxide (R00648, EC 1.4.3.2). Catalysed by L-amino-acid oxidase: IL4I1.
  Methanethiol <=> Hydrogen sulfide. Methanethiol + Oxygen + H2O <=> Hydrogen sulfide + Formaldehyde + Hydrogen peroxide (R01851, EC 1.8.3.4). Catalysed by methanethiol oxidase: 115602528, 115602529, 115602645, 115602647, 115602710.
  Thiosulfate <=> Sulfite. Thiosulfate + Cyanide ion <=> Sulfite + Thiocyanate (R01931, EC 2.8.1.1). Catalysed by thiosulfate/3-mercaptopyruvate sulfurtransferase: MPST, TST.
  ADP <=> AMP. ADP + H2O <=> AMP + Orthophosphate (R00122, EC 3.6.1.5). Catalysed by apyrase: ENTPD1, ENTPD8, 115617175, 115617176, ENTPD3.
  AMP <=> Adenosine. ATP + Adenosine <=> ADP + AMP (R00185, EC 2.7.1.20). Catalysed by adenosine kinase: ADK (115609136).
  Adenosine <=> Adenine. Adenosine + Orthophosphate <=> Adenine + alpha-D-Ribose 1-phosphate (R01561, EC 2.4.2.1). Catalysed by purine-nucleoside phosphorylase: 115619268, PNP; purine-nucleoside/S-methyl-5'-thioadenosine phosphorylase / adenosine deaminase: LACC1.
  AMP <=> Adenine. AMP + Diphosphate <=> Adenine + 5-Phospho-alpha-D-ribose 1-diphosphate (R00190, EC 2.4.2.7). Catalysed by adenine phosphoribosyltransferase: APRT (115619580).
  P1,P4-Bis(5'-adenosyl)tetraphosphate <=> ATP. P1,P4-Bis(5'-adenosyl)tetraphosphate + H2O <=> ATP + AMP (R00184, EC 3.6.1.17). Catalysed by bis(5'-nucleosidyl)-tetraphosphatase: NUDT2 (115600881).
  ATP <=> AMP. ATP + H2O <=> AMP + Diphosphate (R00087, EC 3.6.1.9). Catalysed by ectonucleotide pyrophosphatase/phosphodiesterase family member 1/3: ENPP1, ENPP3.
  ATP <=> 3',5'-Cyclic AMP. ATP <=> 3',5'-Cyclic AMP + Diphosphate (R00089, EC 4.6.1.1). Catalysed by adenylate cyclase 1: ADCY1; adenylate cyclase 2: ADCY2; adenylate cyclase 3: ADCY3; adenylate cyclase 5: ADCY5; adenylate cyclase 6: ADCY6; adenylate cyclase 7: ADCY7; adenylate cyclase 8: ADCY8; adenylate cyclase 9: ADCY9; adenylate cyclase 10: ADCY10.
  3',5'-Cyclic AMP <=> AMP. 3',5'-Cyclic AMP + H2O <=> AMP (R00191, EC 3.1.4.17, 3.1.4.53). Catalysed by cAMP-specific phosphodiesterase 4: PDE4A (115603390), PDE4B (115611614), PDE4C (115618215), PDE4D (115619459); cGMP-inhibited 3',5'-cyclic phosphodiesterase B: PDE3B; dual 3',5'-cyclic-AMP and -GMP phosphodiesterase 11: PDE11A; calcium/calmodulin-dependent 3',5'-cyclic nucleotide phosphodiesterase: PDE1B, PDE1A, PDE1C; cGMP-dependent 3',5'-cyclic phosphodiesterase: PDE2A; high affinity cAMP-specific 3',5'-cyclic phosphodiesterase 7: PDE7B (115609703), PDE7A (115611984); high affinity cAMP-specific and IBMX-insensitive 3',5'-cyclic phosphodiesterase 8: PDE8B (115601383), PDE8A (115612469); cAMP and cAMP-inhibited cGMP 3',5'-cyclic phosphodiesterase 10: PDE10A; cGMP-inhibited 3',5'-cyclic phosphodiesterase A: PDE3A.
  dATP <=> dADP. dATP + Pyruvate <=> dADP + Phosphoenolpyruvate (R01138, EC 2.7.1.40). Catalysed by pyruvate kinase: PKM.
  dADP <=> dAMP. ATP + dAMP <=> ADP + dADP (R01547, EC 2.7.4.3). Catalysed by adenylate kinase: AK7, AK5, AK4, AK2, AK8, AK1; adenylate kinase: AK6; adenylate/nucleoside-diphosphate kinase: AK9.
  dAMP <=> Deoxyadenosine. dAMP + H2O <=> Deoxyadenosine + Orthophosphate (R02088, EC 3.1.3.5, 3.1.3.89). Catalysed by 5'-nucleotidase: NT5M, 115607561, NT5C2, 115609757, NT5C1A, NT5C, 115618511; 5'-deoxynucleotidase: HDDC2; 5'-nucleotidase: NT5E.
  Deoxyadenosine <=> Deoxyinosine. Deoxyadenosine + H2O <=> Deoxyinosine + Ammonia (R02556, EC 3.5.4.4). Catalysed by adenosine deaminase: ADA; adenosine deaminase CECR1: ADA2.
  Deoxyadenosine <=> Adenine. Deoxyadenosine + Orthophosphate <=> Adenine + 2-Deoxy-D-ribose 1-phosphate (R02557, EC 2.4.2.1). Catalysed by purine-nucleoside phosphorylase: 115619268, PNP.
  dAMP <=> Deoxyadenosine. ATP + Deoxyadenosine <=> ADP + dAMP (R02089, EC 2.7.1.76). Catalysed by deoxycitidine/deoxyadenosine/deoxyguanosine kinase: 115605688, DCK, 115616164.
  Sulfite <=> Sulfate. Sulfite + Oxygen + H2O <=> Sulfate + Hydrogen peroxide (R00533, EC 1.8.3.1). Catalysed by sulfite oxidase: SUOX (115618706).
  Hydrogen sulfide <=> S-Sulfanylglutathione. Hydrogen sulfide + Glutathione + Quinone <=> S-Sulfanylglutathione + Hydroquinone (R11929, EC 1.8.5.8). Catalysed by eukaryotic sulfide quinone oxidoreductase: SQOR (115613096).
  Cob(I)yrinate a,c diamide <=> Adenosyl cobyrinate a,c diamide. Cob(I)yrinate a,c diamide + ATP <=> Adenosyl cobyrinate a,c diamide + Triphosphate (R05220, EC 2.5.1.17). Catalysed by cob(I)alamin adenosyltransferase: MMAB.
  1-(5'-Phosphoribosyl)-5-amino-4-imidazolecarboxamide <=> 5-Amino-4-imidazolecarboxyamide. 1-(5'-Phosphoribosyl)-5-amino-4-imidazolecarboxamide + Diphosphate <=> 5-Amino-4-imidazolecarboxyamide + 5-Phospho-alpha-D-ribose 1-diphosphate (R04378, EC 2.4.2.7). Catalysed by adenine phosphoribosyltransferase: APRT.
  Hypoxanthine <=> Deoxyinosine. Deoxyinosine + Orthophosphate <=> Hypoxanthine + 2-Deoxy-D-ribose 1-phosphate (R02748, EC 2.4.2.1). Catalysed by purine-nucleoside phosphorylase: 115619268, PNP.
  IMP <=> Hypoxanthine. IMP + Diphosphate <=> Hypoxanthine + 5-Phospho-alpha-D-ribose 1-diphosphate (R01132, EC 2.4.2.8). Catalysed by hypoxanthine phosphoribosyltransferase: 115600855, HPRT1.
  IMP <=> GMP. IMP + Ammonia + NADP+ <=> GMP + NADPH + H+ (R01134, EC 1.7.1.7). Catalysed by GMP reductase: GMPR (115607179).
  Dimethylallyl diphosphate <=> tRNA containing 6-isopentenyladenosine. Dimethylallyl diphosphate + tRNA adenine <=> Diphosphate + tRNA containing 6-isopentenyladenosine (R01122, EC 2.5.1.75). Catalysed by tRNA dimethylallyltransferase: TRIT1 (115616130).
  3-Methyl-2-oxobutanoic acid <=> [Dihydrolipoyllysine-residue (2-methylpropanoyl)transferase] S-(2-methylpropanoyl)dihydrolipoyllysine. 3-Methyl-2-oxobutanoic acid + Enzyme N6-(lipoyl)lysine <=> [Dihydrolipoyllysine-residue (2-methylpropanoyl)transferase] S-(2-methylpropanoyl)dihydrolipoyllysine + CO2 (R01701, EC 1.2.4.4). Catalysed by 2-oxoisovalerate dehydrogenase E1 component subunit alpha: BCKDHA; 2-oxoisovalerate dehydrogenase E1 component subunit beta: BCKDHB.
  2-Oxobutanoate <=> 2-(alpha-Hydroxypropyl)thiamine diphosphate. 2-Oxobutanoate + Thiamin diphosphate <=> 2-(alpha-Hydroxypropyl)thiamine diphosphate + CO2 (R10996, EC 1.2.4.4). Catalysed by 2-oxoisovalerate dehydrogenase E1 component subunit alpha: BCKDHA; 2-oxoisovalerate dehydrogenase E1 component subunit beta: BCKDHB.
  2-(alpha-Hydroxypropyl)thiamine diphosphate <=> Enzyme N6-(S-propyldihydrolipoyl)lysine. 2-(alpha-Hydroxypropyl)thiamine diphosphate + Enzyme N6-(lipoyl)lysine <=> Enzyme N6-(S-propyldihydrolipoyl)lysine + Thiamin diphosphate (R10997, EC 1.2.4.4). Catalysed by 2-oxoisovalerate dehydrogenase E1 component subunit alpha: BCKDHA; 2-oxoisovalerate dehydrogenase E1 component subunit beta: BCKDHB.
  (S)-3-Methyl-2-oxopentanoic acid <=> [Dihydrolipoyllysine-residue (2-methylpropanoyl)transferase] S-(2-methylbutanoyl)dihydrolipoyllysine. (S)-3-Methyl-2-oxopentanoic acid + Enzyme N6-(lipoyl)lysine <=> [Dihydrolipoyllysine-residue (2-methylpropanoyl)transferase] S-(2-methylbutanoyl)dihydrolipoyllysine + CO2 (R04225, EC 1.2.4.4). Catalysed by 2-oxoisovalerate dehydrogenase E1 component subunit alpha: BCKDHA; 2-oxoisovalerate dehydrogenase E1 component subunit beta: BCKDHB.
  (S)-2-Methylbutanoyl-CoA <=> [Dihydrolipoyllysine-residue (2-methylpropanoyl)transferase] S-(2-methylbutanoyl)dihydrolipoyllysine. (S)-2-Methylbutanoyl-CoA + Enzyme N6-(dihydrolipoyl)lysine <=> CoA + [Dihydrolipoyllysine-residue (2-methylpropanoyl)transferase] S-(2-methylbutanoyl)dihydrolipoyllysine (R03174, EC 2.3.1.168). Catalysed by 2-oxoisovalerate dehydrogenase E2 component (dihydrolipoyl transacylase): DBT.
  D-Fructose <=> D-Fructose 6-phosphate. ATP + D-Fructose <=> ADP + D-Fructose 6-phosphate (R00760, EC 2.7.1.1). Catalysed by hexokinase: 115608335, 115608733, HK3, 115618370.
  D-Fructose <=> D-Fructose 1-phosphate. ATP + D-Fructose <=> ADP + D-Fructose 1-phosphate (R00866, EC 2.7.1.3). Catalysed by ketohexokinase: KHK (115610137).
  D-Fructose 1-phosphate <=> Glycerone phosphate. D-Fructose 1-phosphate <=> Glycerone phosphate + D-Glyceraldehyde (R02568, EC 4.1.2.13). Catalysed by fructose-bisphosphate aldolase, class I: ALDOB, ALDOC, ALDOA.
  alpha-D-Glucose <=> beta-D-Glucose (R01602, EC 5.1.3.3). Catalysed by aldose 1-epimerase: GALM.
  beta-D-Glucose <=> beta-D-Glucose 6-phosphate. ATP + beta-D-Glucose <=> ADP + beta-D-Glucose 6-phosphate (R01600, EC 2.7.1.1, 2.7.1.2). Catalysed by hexokinase: 115608335, 115608733, HK3, 115618370; glucokinase: GCK.
  beta-D-Glucose <=> beta-D-Glucose 6-phosphate. beta-D-Glucose + ADP <=> beta-D-Glucose 6-phosphate + AMP (R09086, EC 2.7.1.147). Catalysed by ADP-dependent glucokinase: ADPGK.
  alpha-D-Glucose <=> Dextrin. Dextrin + H2O <=> D-Glucose + Dextrin (R01791, EC 3.2.1.3). Catalysed by maltase-glucoamylase: 115612026.
  alpha-D-Glucose 6-phosphate <=> alpha-D-Glucose. alpha-D-Glucose 6-phosphate + H2O <=> alpha-D-Glucose + Orthophosphate (R01788, EC 3.1.3.9). Catalysed by glucose-6-phosphatase: G6PC2 (115608126), G6PC1 (115617678), G6PC3 (115617792).
  (Man)1 (Ser/Thr)1 <=> (GlcNAc)1 (Man)1 (Ser/Thr)1. UDP-N-acetyl-D-glucosamine + G13027 <=> UDP + G13026 (R07619, EC 2.4.1.-). Catalysed by beta-1,2-N-acetylglucosaminyltransferase: POMGNT1 (115611402).
  (GlcNAc)1 (Man)1 (Ser/Thr)1 <=> (GlcNAc)2 (Man)1 (Ser/Thr)1. UDP-N-acetyl-D-glucosamine + G13026 <=> UDP + G13028 (R07621, EC 2.4.1.-). Catalysed by mannosyl alpha-1,6-glycoprotein beta-1,6-N-acetyl-glucosaminyltransferase, isozyme B: MGAT5B.
  CTP <=> CMP. CTP + H2O <=> CMP + Diphosphate (R00515, EC 3.6.1.9, 3.6.1.-). Catalysed by ectonucleotide pyrophosphatase/phosphodiesterase family member 1/3: ENPP1, ENPP3; putative bifunctional nucleoside triphosphate pyrophosphatase / methyltransferase: ASMTL (115604304).
  CMP <=> Cytidine. CMP + H2O <=> Cytidine + Orthophosphate (R00511, EC 3.1.3.5, 3.1.3.91). Catalysed by 5'-nucleotidase: NT5M, 115607561, NT5C2, 115609757, NT5C1A, NT5C, 115618511; 5'-nucleotidase: NT5E; 7-methylguanosine nucleotidase: NT5C3B (115617583), NT5C3A (115618061).
  Cytidine <=> Uridine. Cytidine + H2O <=> Uridine + Ammonia (R01878, EC 3.5.4.5). Catalysed by cytidine deaminase: CDA (115617277).
  Malonate <=> Malonyl-CoA. ATP + Malonate + CoA <=> AMP + Diphosphate + Malonyl-CoA (R12300, EC 6.2.1.76, 6.2.1.-). Catalysed by malonyl-CoA/methylmalonyl-CoA synthetase: ACSF3.
  Uracil <=> Pseudouridine 5'-phosphate. Uracil + D-Ribose 5-phosphate <=> Pseudouridine 5'-phosphate + H2O (R01055, EC 4.2.1.70). Catalysed by pseudouridylate synthase / pseudouridine kinase: 115604970.
  CMP <=> Cytidine. ATP + Cytidine <=> ADP + CMP (R00513, EC 2.7.1.48). Catalysed by uridine kinase: 115609300, UCK2 (115611878), UCKL1 (115615312), UCK1 (115616998).
  CMP <=> Cytidine. UTP + Cytidine <=> UDP + CMP (R00516). Catalysed by uridine kinase: 115609300, UCK2, UCKL1, UCK1.
  CMP <=> Cytidine. GTP + Cytidine <=> GDP + CMP (R00517, EC 2.7.1.48). Catalysed by uridine kinase: 115609300, UCK2, UCKL1, UCK1.
  CMP <=> Cytidine. dATP + Cytidine <=> dADP + CMP (R01548). Catalysed by uridine kinase: 115609300, UCK2, UCKL1, UCK1.
  CMP <=> Cytidine. dGTP + Cytidine <=> dGDP + CMP (R02091). Catalysed by uridine kinase: 115609300, UCK2, UCKL1, UCK1.
  CMP <=> Cytidine. dCTP + Cytidine <=> dCDP + CMP (R02371). Catalysed by uridine kinase: 115609300, UCK2, UCKL1, UCK1.
  CMP <=> Cytidine. dUTP + Cytidine <=> dUDP + CMP (R02372). Catalysed by uridine kinase: 115609300, UCK2, UCKL1, UCK1.
  CTP <=> CDP. CTP + H2O <=> CDP + Orthophosphate (R00569, EC 3.6.1.5). Catalysed by apyrase: ENTPD1, ENTPD8, 115617175, 115617176, ENTPD3.
  CDP <=> CMP. ATP + CMP <=> ADP + CDP (R00512, EC 2.7.4.14). Catalysed by UMP-CMP kinase: CMPK1; UMP-CMP kinase 2, mitochondrial: CMPK2.
  CDP <=> CMP. CDP + H2O <=> CMP + Orthophosphate (R00514, EC 3.6.1.5). Catalysed by apyrase: ENTPD1, ENTPD8, 115617175, 115617176, ENTPD3.
  UTP <=> UDP. UTP + H2O <=> UDP + Orthophosphate (R00159, EC 3.6.1.5). Catalysed by apyrase: ENTPD1, ENTPD8, 115617175, 115617176, ENTPD3.
  dUDP <=> dUMP. ATP + dUMP <=> ADP + dUDP (R02098, EC 2.7.4.9). Catalysed by dTMP kinase: DTYMK.
  dUMP <=> dCMP. dCMP + H2O <=> dUMP + Ammonia (R01663, EC 3.5.4.12). Catalysed by dCMP deaminase: DCTD (115610963).
  L-Lysine + Biotin <=> Biocytin. Biocytin + H2O <=> Biotin + L-Lysine (R01077, EC 3.5.1.12). Catalysed by biotinidase: BTD (115618476).
  D-Proline <=> 1-Pyrroline-2-carboxylate. D-Proline + Oxygen <=> 1-Pyrroline-2-carboxylate + Hydrogen peroxide (R02894, EC 1.4.3.3). Catalysed by D-amino-acid oxidase: DAO.
  Cadaverine <=> 5-Aminopentanal. Cadaverine + H2O + Oxygen <=> 5-Aminopentanal + Ammonia + Hydrogen peroxide (R06740, EC 1.4.3.21). Catalysed by primary-amine oxidase: 115617634, 115617635.
  (S)-2,3,4,5-Tetrahydropyridine-2-carboxylate <=> L-Pipecolate. L-Pipecolate + Oxygen <=> (S)-2,3,4,5-Tetrahydropyridine-2-carboxylate + Hydrogen peroxide (R02204, EC 1.5.3.7). Catalysed by sarcosine oxidase / L-pipecolate oxidase: PIPOX.
  L-Serine <=> D-Serine (R00589, EC 5.1.1.18). Catalysed by serine racemase: SRR (115602142).
  D-Serine <=> Pyruvate. D-Serine <=> Pyruvate + Ammonia (R00221, EC 4.3.1.18). Catalysed by D-serine ammonia-lyase: 115607075.
  L-Serine <=> Dehydroalanine. L-Serine <=> Dehydroalanine + H2O (R00590, EC 4.3.1.17). Catalysed by L-serine/L-threonine ammonia-lyase: SDSL.
  L-Serine <=> L-Cysteine. L-Serine + Hydrogen sulfide <=> L-Cysteine + H2O (R00891, EC 4.2.1.22). Catalysed by cystathionine beta-synthase: 115604605, 115604606.
  L-Serine <=> 5,10-Methylenetetrahydromethanopterin. L-Serine + 5,6,7,8-Tetrahydromethanopterin <=> 5,10-Methylenetetrahydromethanopterin + Glycine + H2O (R09099, EC 2.1.2.1). Catalysed by glycine hydroxymethyltransferase: SHMT1, SHMT2.
  Chitin <=> N-Acetyl-D-glucosamine. Chitin + H2O <=> N-Acetyl-D-glucosamine + Chitin (R01206, EC 3.2.1.14). Catalysed by chitinase: 115602475.
  Chitin <=> Chitobiose. Chitin + H2O <=> Chitobiose + Chitin (R02334, EC 3.2.1.14). Catalysed by chitinase: 115602475.
  Chitobiose <=> N-Acetyl-D-glucosamine. Chitobiose + H2O <=> 2 N-Acetyl-D-glucosamine (R00022, EC 3.2.1.52). Catalysed by hexosaminidase: HEXB, HEXA.
  Uroporphyrinogen I <=> Coproporphyrinogen I. Uroporphyrinogen I <=> Coproporphyrinogen I + 4 CO2 (R04972, EC 4.1.1.37). Catalysed by uroporphyrinogen decarboxylase: UROD.
  Heme <=> Biliverdin. Heme + 3 [Reduced NADPH---hemoprotein reductase] + 3 Oxygen <=> Biliverdin + CO + Fe2+ + 3 [Oxidized NADPH---hemoprotein reductase] + 3 H2O (R00311, EC 1.14.14.18). Catalysed by heme oxygenase 1: HMOX1 (115604692); heme oxygenase 2: HMOX2 (115607476).
  Heme <=> Cytochrome c. Cytochrome c <=> Apocytochrome c + Heme (R02480, EC 4.4.1.17). Catalysed by cytochrome c heme-lyase: 115612245.
  Heme <=> Heme O. Heme + H2O + trans,trans-Farnesyl diphosphate <=> Heme O + Diphosphate (R07411, EC 2.5.1.141). Catalysed by heme o synthase: 115616504.
  Heme O <=> Heme A. Heme O + H2O + 2 Acceptor <=> Heme A + 2 Reduced acceptor (R07412, EC 1.17.99.9). Catalysed by heme a synthase: COX15 (115608015).
  L-Proline <=> Hydroxyproline. L-Proline + 2-Oxoglutarate + Oxygen <=> Hydroxyproline + Succinate + CO2 (R01252, EC 1.14.11.2). Catalysed by prolyl 4-hydroxylase: P4HA3 (115604100), P4HA1 (115608614), P4HA2 (115615540).
  Hydroxyproline <=> L-1-Pyrroline-3-hydroxy-5-carboxylate. Hydroxyproline + NAD+ <=> L-1-Pyrroline-3-hydroxy-5-carboxylate + NADH + H+ (R03291, EC 1.5.1.2). Catalysed by pyrroline-5-carboxylate reductase: PYCR3, PYCR1.
  Hydroxyproline <=> L-1-Pyrroline-3-hydroxy-5-carboxylate. Hydroxyproline + NADP+ <=> L-1-Pyrroline-3-hydroxy-5-carboxylate + NADPH + H+ (R03293, EC 1.5.1.2). Catalysed by pyrroline-5-carboxylate reductase: PYCR3, PYCR1.
  Hydroxyproline <=> L-1-Pyrroline-3-hydroxy-5-carboxylate. Hydroxyproline + Quinone <=> L-1-Pyrroline-3-hydroxy-5-carboxylate + Hydroquinone (R03295, EC 1.5.5.3). Catalysed by hydroxyproline dehydrogenase: 115602951.
  alpha-D-Ribose 1-phosphate <=> D-Ribose 5-phosphate (R01057, EC 5.4.2.2, 5.4.2.7). Catalysed by phosphoglucomutase: PGM1; phosphoglucomutase / phosphopentomutase: PGM2.
  UMP <=> UTP. UTP + H2O <=> UMP + Diphosphate (R00662, EC 3.6.1.9, 3.6.1.-). Catalysed by ectonucleotide pyrophosphatase/phosphodiesterase family member 1/3: ENPP1, ENPP3; putative bifunctional nucleoside triphosphate pyrophosphatase / methyltransferase: ASMTL.
  UMP <=> Uridine. UMP + H2O <=> Uridine + Orthophosphate (R00963, EC 3.1.3.5). Catalysed by 5'-nucleotidase: NT5M, 115607561, NT5C2, 115609757, NT5C1A, NT5C, 115618511; 5'-nucleotidase: NT5E.
  UMP <=> Uridine. UTP + Uridine <=> UDP + UMP (R00967). Catalysed by uridine kinase: 115609300, UCK2, UCKL1, UCK1.
  UMP <=> Uridine. GTP + Uridine <=> GDP + UMP (R00968, EC 2.7.1.48). Catalysed by uridine kinase: 115609300, UCK2, UCKL1, UCK1.
  UMP <=> Uridine. ITP + Uridine <=> IDP + UMP (R00970). Catalysed by uridine kinase: 115609300, UCK2, UCKL1, UCK1.
  UMP <=> Uridine. dGTP + Uridine <=> dGDP + UMP (R01880). Catalysed by uridine kinase: 115609300, UCK2, UCKL1, UCK1.
  UMP <=> Uridine. dTTP + Uridine <=> dTDP + UMP (R02097). Catalysed by uridine kinase: 115609300, UCK2, UCKL1, UCK1.
  UMP <=> Uridine. dCTP + Uridine <=> dCDP + UMP (R02327). Catalysed by uridine kinase: 115609300, UCK2, UCKL1, UCK1.
  UMP <=> Uridine. dUTP + Uridine <=> dUDP + UMP (R02332). Catalysed by uridine kinase: 115609300, UCK2, UCKL1, UCK1.
  Riboflavin <=> FMN. FMN + H2O <=> Riboflavin + Orthophosphate (R00548, EC 3.1.3.2). Catalysed by tartrate-resistant acid phosphatase type 5: ACP5 (115603383); low molecular weight phosphotyrosine protein phosphatase: ACP1; lysosomal acid phosphatase: ACP2 (115606119).
  FAD <=> FMN. FAD + H2O <=> AMP + FMN (R00160, EC 3.6.1.9). Catalysed by ectonucleotide pyrophosphatase/phosphodiesterase family member 1/3: ENPP1, ENPP3.
  Thiamin diphosphate <=> Thiamin monophosphate. Thiamin diphosphate + H2O <=> Thiamin monophosphate + Orthophosphate (R00615, EC 3.6.1.15). Catalysed by nucleoside-triphosphatase: NTPCR.
  Thiamin diphosphate <=> Thiamin triphosphate. Thiamin diphosphate + ADP <=> Thiamin triphosphate + AMP (R11319, EC 2.7.4.3). Catalysed by adenylate kinase: AK7, AK5, AK4, AK2, AK8, AK1.
  1-Phosphatidyl-D-myo-inositol <=> Inositol 1-phosphate. 1-Phosphatidyl-D-myo-inositol + H2O <=> Inositol 1-phosphate + 1,2-Diacyl-sn-glycerol (R03332, EC 3.1.4.11, 4.6.1.13). Catalysed by phosphatidylinositol phospholipase C, gamma-1: 115613957, PLCG1; 1-phosphatidylinositol phosphodiesterase: 115612219; phosphatidylinositol phospholipase C, delta: PLCD4, PLCD1, PLCD3; phosphatidylinositol phospholipase C, beta: PLCB2, PLCB4, PLCB1; phosphatidylinositol phospholipase C, gamma-2: PLCG2; phosphatidylinositol phospholipase C, epsilon: PLCE1; phosphatidylinositol phospholipase C, zeta: PLCZ1; phosphatidylinositol phospholipase C, eta: PLCH1, PLCH2.
  Inositol 1-phosphate <=> myo-Inositol. Inositol 1-phosphate + H2O <=> myo-Inositol + Orthophosphate (R01185, EC 3.1.3.25). Catalysed by myo-inositol-1(or 4)-monophosphatase: IMPA1, IMPA2.
  1-Phosphatidyl-D-myo-inositol <=> 1-Phosphatidyl-1D-myo-inositol 3-phosphate. ATP + 1-Phosphatidyl-D-myo-inositol <=> ADP + 1-Phosphatidyl-1D-myo-inositol 3-phosphate (R03362, EC 2.7.1.137, 2.7.1.154). Catalysed by phosphatidylinositol 3-kinase: PIK3C3 (115619678); phosphatidylinositol-4-phosphate 3-kinase: PIK3C2B (115602285), PIK3C2G (115605664), PIK3C2A (115606321).
  1-Phosphatidyl-D-myo-inositol <=> 1-Phosphatidyl-1D-myo-inositol 3-phosphate. 1-Phosphatidyl-1D-myo-inositol 3-phosphate + H2O <=> 1-Phosphatidyl-D-myo-inositol + Orthophosphate (R03363, EC 3.1.3.64, 3.1.3.67). Catalysed by myotubularin: MTM1 (115613067); phosphatidylinositol-3,4,5-trisphosphate 3-phosphatase and dual-specificity protein phosphatase PTEN: PTEN (115608484).
  1-Phosphatidyl-D-myo-inositol <=> 1-Phosphatidyl-1D-myo-inositol 4-phosphate. 1-Phosphatidyl-1D-myo-inositol 4-phosphate + H2O <=> 1-Phosphatidyl-D-myo-inositol + Orthophosphate (R11680, EC 3.1.3.-). Catalysed by phosphatidylinositol 4-phosphatase: SACM1L (115619537); phosphatidylinositol 4-phosphatase: INPP5F (115607920).
  1-Phosphatidyl-1D-myo-inositol 4-phosphate <=> 1-Phosphatidyl-D-myo-inositol 4,5-bisphosphate. 1-Phosphatidyl-D-myo-inositol 4,5-bisphosphate + H2O <=> 1-Phosphatidyl-1D-myo-inositol 4-phosphate + Orthophosphate (R04404, EC 3.1.3.36). Catalysed by inositol polyphosphate 5-phosphatase INPP5B/F: OCRL (115613299), INPP5B (115616155); inositol polyphosphate 5-phosphatase INPP5E: INPP5E (115616951); synaptojanin: SYNJ1 (115604494), SYNJ2 (115613455).
  1-Phosphatidyl-1D-myo-inositol 4-phosphate <=> 1-Phosphatidyl-1D-myo-inositol 3,4-bisphosphate. ATP + 1-Phosphatidyl-1D-myo-inositol 4-phosphate <=> ADP + 1-Phosphatidyl-1D-myo-inositol 3,4-bisphosphate (R05795, EC 2.7.1.154). Catalysed by phosphatidylinositol-4-phosphate 3-kinase: PIK3C2B, PIK3C2G, PIK3C2A.
  1-Phosphatidyl-1D-myo-inositol 3,4-bisphosphate <=> 1-Phosphatidyl-1D-myo-inositol 3-phosphate. 1-Phosphatidyl-1D-myo-inositol 3,4-bisphosphate + H2O <=> 1-Phosphatidyl-1D-myo-inositol 3-phosphate + Orthophosphate (R07299, EC 3.1.3.66). Catalysed by inositol polyphosphate-4-phosphatase: INPP4A, INPP4B.
  (GlcN)1 (Ino-P)1 <=> 6-(alpha-D-glucosaminyl)-1D-myo-inositol. G00144 + H2O <=> 6-(alpha-D-glucosaminyl)-1D-myo-inositol + Phosphatidate (R06623, EC 3.1.4.50). Catalysed by glycosylphosphatidylinositol phospholipase D: GPLD1 (115605387).
  (GlcN)1 (Ino(acyl)-P)1 (Man)3 (EtN)1 (P)1 <=> (GlcN)1 (Ino(acyl)-P)1 (Man)4 (EtN)1 (P)1. Dolichyl phosphate D-mannose + G00149 <=> Dolichyl phosphate + G00140 (R07129, EC 2.4.1.-). Catalysed by GPI mannosyltransferase 4: PIGZ (115611594).
  (GlcN)1 (Ino(acyl)-P)1 (Man)4 (EtN)1 (P)1 <=> (GlcN)1 (Ino(acyl)-P)1 (Man)4 (EtN)2 (P)2. Phosphatidylethanolamine + G00140 <=> 1,2-Diacyl-sn-glycerol + G00141 (R05923, EC 2.7.-.-). Catalysed by GPI ethanolamine phosphate transferase 2/3 subunit F: PIGF; GPI ethanolamine phosphate transferase 3 subunit O: PIGO.
  (GlcN)1 (Ino(acyl)-P)1 (Man)4 (EtN)2 (P)2 <=> (GlcN)1 (Ino(acyl)-P)1 (Man)4 (EtN)3 (P)3. Phosphatidylethanolamine + G00141 <=> 1,2-Diacyl-sn-glycerol + G00151 (R05924, EC 2.7.-.-). Catalysed by GPI ethanolamine phosphate transferase 2/3 subunit F: PIGF; ethanolamine phosphate transferase 2 subunit G: PIGG.
  2-Polyprenyl-6-methoxyphenol <=> 2-Polyprenyl-6-methoxy-1,4-benzoquinone. 2-Polyprenyl-6-methoxyphenol + Oxygen <=> 2-Polyprenyl-6-methoxy-1,4-benzoquinone + H2O (R08773, EC 1.14.13.-). Catalysed by 4-hydroxy-3-polyprenylbenzoate 5-hydroxylase / 2-methoxy-6-polyprenylphenol 4-hydroxylase: 115606052.
  2-Polyprenyl-6-methoxy-1,4-benzoquinone <=> 2-Polyprenyl-3-methyl-6-methoxy-1,4-benzoquinone. 2-Polyprenyl-6-methoxy-1,4-benzoquinone + S-Adenosyl-L-methionine <=> 2-Polyprenyl-3-methyl-6-methoxy-1,4-benzoquinone + S-Adenosyl-L-homocysteine (R08774). Catalysed by 2-methoxy-6-polyprenyl-1,4-benzoquinol methylase: COQ5.

This pathway is Metabolic pathways - Strigops habroptila (Kakapo).
KEGG pathway shab01100
